Cardiolipin Biosynthesis CL(14:0/20:3(11Z,14Z,17Z)/18:0/14:0) (SMP0631812)

Organism: Rattus norvegicus
Category: Metabolite Pathway / Metabolic
Propagated by homology from SMP0201900

Description
Cardiolipin (CL) is an important component of the inner mitochondrial membrane where it constitutes about 20% of the total lipid composition. It is essential for the optimal function of numerous enzymes that are involved in mitochondrial energy metabolism (Wikipedia). Cardiolipin biosynthesis occurs mainly in the mitochondria, but there also exists an alternative synthesis route for CDP-diacylglycerol that takes place in the endoplasmic reticulum. This second route may supplement this pathway. All membrane-localized enzymes are coloured dark green in the image. First, dihydroxyacetone phosphate (or glycerone phosphate) from glycolysis is used by the cytosolic enzyme glycerol-3-phosphate dehydrogenase [NAD(+)] to synthesize sn-glycerol 3-phosphate. Second, the mitochondrial outer membrane enzyme glycerol-3-phosphate acyltransferase esterifies an acyl-group to the sn-1 position of sn-glycerol 3-phosphate to form 1-acyl-sn-glycerol 3-phosphate (lysophosphatidic acid or LPA). Third, the enzyme 1-acyl-sn-glycerol-3-phosphate acyltransferase converts LPA into phosphatidic acid (PA or 1,2-diacyl-sn-glycerol 3-phosphate) by esterifying an acyl-group to the sn-2 position of the glycerol backbone. PA is then transferred to the inner mitochondrial membrane to continue cardiolipin synthesis. Fourth, magnesium-dependent phosphatidate cytidylyltransferase catalyzes the conversion of PA into CDP-diacylglycerol. Fifth, CDP-diacylglycerol--glycerol-3-phosphate 3-phosphatidyltransferase synthesizes phosphatidylglycerophosphate (PGP). Sixth, phosphatidylglycerophosphatase and protein-tyrosine phosphatase dephosphorylates PGP to form phosphatidylglycerol (PG). Last, cardiolipin synthase catalyzes the synthesis of cardiolipin by transferring a phosphatidyl group from a second CDP-diacylglycerol to PG. It requires a divalent metal cation cofactor.

References
PMID 15057822, PMID 22673903, PMID 15489334, PMID 15632090